One subsystem of SRR9275534.asm1 (Gibbons-Lab/2021_microbiome_course_data), a genome-scale metabolic model of an organism or community that the file does not name: 3 reactions and 4 genes.
The model file names no subsystems; reactions are grouped by the subsystem or pathway that their identifiers have in BiGG, VMH, KEGG or MetaCyc, so a group may be only a fragment of its pathway.

1. Myo Inositol 1 phosphate synthase, EC 5.5.1.4
   D-Glucose 6-phosphate -> 1D-myo-Inositol 1-phosphate  (cytosol)
   Genes: k141_201_100

2. 1D-myo-inositol-3-phosphate lyase (isomerizing), EC 5.5.1.4
   D-Glucose 6-phosphate <-> 1D-myo-Inositol 3-phosphate  (cytosol)
   Genes: k141_201_100

3. 1D-myo-Inositol 3-phosphate phosphohydrolase, EC 3.1.3.25
   H2O + 1D-myo-Inositol 3-phosphate -> Myo-Inositol + Phosphate  (cytosol)
   Genes: k141_201_8 or k141_270_142 or k141_286_49

Genes: k141_201_100, k141_201_8, k141_270_142, k141_286_49

Subsystem: Inositol phosphate metabolism